Aphanizomenon_flos-aquae_NIES-81_net_KBase_model (jackmeersman/ComputationalBiologyResearch): Pentose and glucuronate interconversions
Organism: an organism or community that the file does not name
5 reactions and 6 genes.
The model file names no subsystems; reactions are grouped by the subsystem or pathway that their identifiers have in BiGG, VMH, KEGG or MetaCyc, so a group may be only a fragment of its pathway.

1. L Arabinose aldose ketose isomerase, EC 5.3.1.4
   L-Arabinose ⇌ L-Ribulose  (cytosol_0)
   Genes: kb|g.215706.CDS.1128

2. D xylose aldose ketose isomerase, EC 5.3.1.5
   Xylose ⇌ D-Lyxulose  (cytosol_0)
   Genes: kb|g.215706.CDS.3873 or kb|g.215706.CDS.3404

3. L xylulose 1 phosphate glycolaldehyde lyase glycerone phosphate forming, EC 4.1.2.19
   L-Xylulose 1-phosphate ⇌ Glycerone-phosphate + Glycolaldehyde  (cytosol_0)
   Genes: kb|g.215706.CDS.4201

4. UTP:alpha-D-glucose-1-phosphate uridylyltransferase, EC 2.7.7.9
   Glucose-1-phosphate + UTP → PPi + UDP-glucose  (cytosol_0)
   Genes: unknown gene

5. UDP glucose NAD 6 oxidoreductase, EC 1.1.1.22
   H2O + 2 NAD + UDP-glucose ⇌ 2 NADH + 3 H+ + UDPglucuronate  (cytosol_0)
   Genes: kb|g.215706.CDS.443 or kb|g.215706.CDS.3006